A KEGG organism pathway
Organism: Rhodococcus sp. WB9 (Prokaryotes > Bacteria > Actinomycetota > Rhodococcus)
The steps and any description are KEGG's general ones. This genome's genes are matched to them by orthology.

## Reaction sequence 1
(1) Pyruvate => (S)-2-Acetolactate. (S)-2-Acetolactate + CO2 <=> 2 Pyruvate (R00226, EC 2.2.1.6). Catalysed by acetolactate synthase I/II/III large subunit: FND50_02155, FND50_14970, FND50_24280; acetolactate synthase I/III small subunit: ilvN (FND50_14975).
(2) (S)-2-Acetolactate <=> 3-Hydroxy-3-methyl-2-oxobutanoic acid (R05071, EC 1.1.1.86). Catalysed by ketol-acid reductoisomerase: ilvC (FND50_14980).
(3) 3-Hydroxy-3-methyl-2-oxobutanoic acid => (R)-2,3-Dihydroxy-3-methylbutanoate. (R)-2,3-Dihydroxy-3-methylbutanoate + NADP+ <=> 3-Hydroxy-3-methyl-2-oxobutanoic acid + NADPH + H+ (R04440, EC 1.1.1.86). Catalysed by ketol-acid reductoisomerase: ilvC.
* Alternative to steps 2-3: (S)-2-Acetolactate => (R)-2,3-Dihydroxy-3-methylbutanoate. (R)-2,3-Dihydroxy-3-methylbutanoate + NADP+ <=> (S)-2-Acetolactate + NADPH + H+ (R04439, EC 1.1.1.86). Catalysed by ketol-acid reductoisomerase: ilvC.
(4) (R)-2,3-Dihydroxy-3-methylbutanoate => 3-Methyl-2-oxobutanoic acid. (R)-2,3-Dihydroxy-3-methylbutanoate <=> 3-Methyl-2-oxobutanoic acid + H2O (R04441, EC 4.2.1.9). Catalysed by dihydroxy-acid dehydratase: ilvD (FND50_08175), ilvD (FND50_14960).
(5) 3-Methyl-2-oxobutanoic acid <=> L-Valine. L-Valine + 2-Oxoglutarate <=> 3-Methyl-2-oxobutanoic acid + L-Glutamate (R01214, EC 2.6.1.42). Catalysed by branched-chain amino acid aminotransferase: FND50_04460, FND50_23710, FND50_32475.
(6) New starting compound: 2-Oxobutanoate => (S)-2-Aceto-2-hydroxybutanoate. Pyruvate + 2-Oxobutanoate <=> (S)-2-Aceto-2-hydroxybutanoate + CO2 (R08648, EC 2.2.1.6). Catalysed by acetolactate synthase I/II/III large subunit: FND50_02155, FND50_14970, FND50_24280; acetolactate synthase I/III small subunit: ilvN.
(7) (S)-2-Aceto-2-hydroxybutanoate <=> (R)-3-Hydroxy-3-methyl-2-oxopentanoate (R05069, EC 1.1.1.86). Catalysed by ketol-acid reductoisomerase: ilvC.
(8) (R)-3-Hydroxy-3-methyl-2-oxopentanoate => (R)-2,3-Dihydroxy-3-methylpentanoate. (R)-2,3-Dihydroxy-3-methylpentanoate + NADP+ <=> (R)-3-Hydroxy-3-methyl-2-oxopentanoate + NADPH + H+ (R05068, EC 1.1.1.86). Catalysed by ketol-acid reductoisomerase: ilvC.
(9) (R)-2,3-Dihydroxy-3-methylpentanoate => (S)-3-Methyl-2-oxopentanoic acid. (R)-2,3-Dihydroxy-3-methylpentanoate <=> (S)-3-Methyl-2-oxopentanoic acid + H2O (R05070, EC 4.2.1.9). Catalysed by dihydroxy-acid dehydratase: ilvD.
(10) (S)-3-Methyl-2-oxopentanoic acid <=> L-Isoleucine. L-Isoleucine + 2-Oxoglutarate <=> (S)-3-Methyl-2-oxopentanoic acid + L-Glutamate (R02199, EC 2.6.1.42). Catalysed by branched-chain amino acid aminotransferase: FND50_04460, FND50_23710, FND50_32475.

## Reaction sequence 2
(1) L-Aspartate => 4-Phospho-L-aspartate. ATP + L-Aspartate <=> ADP + 4-Phospho-L-aspartate (R00480, EC 2.7.2.4). Catalysed by aspartate kinase: FND50_03695.
(2) 4-Phospho-L-aspartate => L-Aspartate 4-semialdehyde. L-Aspartate 4-semialdehyde + Orthophosphate + NADP+ <=> 4-Phospho-L-aspartate + NADPH + H+ (R02291, EC 1.2.1.11). Catalysed by aspartate-semialdehyde dehydrogenase: FND50_03700.
(3) L-Aspartate 4-semialdehyde => (2S,4S)-4-Hydroxy-2,3,4,5-tetrahydrodipicolinate. L-Aspartate 4-semialdehyde + Pyruvate <=> (2S,4S)-4-Hydroxy-2,3,4,5-tetrahydrodipicolinate + H2O (R10147, EC 4.3.3.7). Catalysed by 4-hydroxy-tetrahydrodipicolinate synthase: dapA (FND50_15960), dapA (FND50_21535), FND50_32020.
(4) (2S,4S)-4-Hydroxy-2,3,4,5-tetrahydrodipicolinate => 2,3,4,5-Tetrahydrodipicolinate. 2,3,4,5-Tetrahydrodipicolinate + NAD+ + H2O <=> (2S,4S)-4-Hydroxy-2,3,4,5-tetrahydrodipicolinate + NADH + H+ (R04198, EC 1.17.1.8). Catalysed by 4-hydroxy-tetrahydrodipicolinate reductase: FND50_15920. Alternatively: 2,3,4,5-Tetrahydrodipicolinate + NADP+ + H2O <=> (2S,4S)-4-Hydroxy-2,3,4,5-tetrahydrodipicolinate + NADPH + H+ (R04199, EC 1.17.1.8). Catalysed by 4-hydroxy-tetrahydrodipicolinate reductase: FND50_15920.
(5) 2,3,4,5-Tetrahydrodipicolinate => N-Succinyl-2-L-amino-6-oxoheptanedioate. Succinyl-CoA + 2,3,4,5-Tetrahydrodipicolinate + H2O <=> CoA + N-Succinyl-2-L-amino-6-oxoheptanedioate (R04365, EC 2.3.1.117). Catalysed by 2,3,4,5-tetrahydropyridine-2,6-dicarboxylate N-succinyltransferase: dapD (FND50_12225).
(6) N-Succinyl-2-L-amino-6-oxoheptanedioate => N-Succinyl-LL-2,6-diaminoheptanedioate. N-Succinyl-LL-2,6-diaminoheptanedioate + 2-Oxoglutarate <=> N-Succinyl-2-L-amino-6-oxoheptanedioate + L-Glutamate (R04475, EC 2.6.1.17). Catalysed by acetylornithine/N-succinyldiaminopimelate aminotransferase: FND50_22735; N-succinyldiaminopimelate aminotransferase: FND50_07465.
(7) N-Succinyl-LL-2,6-diaminoheptanedioate => LL-2,6-Diaminoheptanedioate. N-Succinyl-LL-2,6-diaminoheptanedioate + H2O <=> Succinate + LL-2,6-Diaminoheptanedioate (R02734, EC 3.5.1.18). Catalysed by succinyl-diaminopimelate desuccinylase: FND50_12235.
(8) LL-2,6-Diaminoheptanedioate <=> meso-2,6-Diaminoheptanedioate (R02735, EC 5.1.1.7). Catalysed by diaminopimelate epimerase: FND50_16105.
(9) meso-2,6-Diaminoheptanedioate => L-Lysine. meso-2,6-Diaminoheptanedioate <=> L-Lysine + CO2 (R00451, EC 4.1.1.20). Catalysed by diaminopimelate decarboxylase: lysA (FND50_25760).

## Reaction sequence 3 (genes listed for only part of it)
(1) L-Aspartate => 4-Phospho-L-aspartate. Reaction R00480 (FND50_03695), as in step 1 of reaction sequence 2.
(2) 4-Phospho-L-aspartate => L-Aspartate 4-semialdehyde. Reaction R02291 (FND50_03700), as in step 2 of reaction sequence 2.
(3) L-Aspartate 4-semialdehyde => L-Homoserine. L-Homoserine + NAD+ <=> L-Aspartate 4-semialdehyde + NADH + H+ (R01773, EC 1.1.1.3). Catalysed by homoserine dehydrogenase: FND50_25755. Alternatively: L-Homoserine + NADP+ <=> L-Aspartate 4-semialdehyde + NADPH + H+ (R01775, EC 1.1.1.3). Catalysed by homoserine dehydrogenase: FND50_25755.
(4) L-Homoserine => O-Succinyl-L-homoserine. Succinyl-CoA + L-Homoserine <=> CoA + O-Succinyl-L-homoserine (R01777, EC 2.3.1.46). Catalysed by homoserine O-acetyltransferase/O-succinyltransferase: FND50_13710.
(5) O-Succinyl-L-homoserine => L-Cystathionine. O-Succinyl-L-homoserine + L-Cysteine <=> L-Cystathionine + Succinate (R03260, EC 2.5.1.48). Catalysed by cystathionine gamma-synthase: FND50_11545.
(6) From the product of step 3: L-Homoserine => O-Phospho-L-homoserine. ATP + L-Homoserine <=> ADP + O-Phospho-L-homoserine (R01771, EC 2.7.1.39). Catalysed by homoserine kinase: FND50_25745.
(7) O-Phospho-L-homoserine => L-Cystathionine. Reaction R13363. No gene is listed for this step.
(8) L-Cystathionine => L-Homocysteine. L-Cystathionine + H2O <=> L-Homocysteine + Ammonia + Pyruvate (R01286, EC 4.4.1.13). Catalysed by cysteine-S-conjugate beta-lyase: FND50_19100.
(9) L-Homocysteine => L-Methionine. 5-Methyltetrahydrofolate + L-Homocysteine <=> Tetrahydrofolate + L-Methionine (R00946, EC 2.1.1.13). Catalysed by 5-methyltetrahydrofolate--homocysteine methyltransferase: metH (FND50_22260). Alternatively: 5-Methyltetrahydropteroyltri-L-glutamate + L-Homocysteine <=> Tetrahydropteroyltri-L-glutamate + L-Methionine (R04405, EC 2.1.1.14). Catalysed by 5-methyltetrahydropteroyltriglutamate--homocysteine methyltransferase: metE (FND50_07380), metE (FND50_28795).

## Reaction sequence 4
(1) 5-Phospho-alpha-D-ribose 1-diphosphate => 1-(5-Phospho-D-ribosyl)-ATP. 1-(5-Phospho-D-ribosyl)-ATP + Diphosphate <=> ATP + 5-Phospho-alpha-D-ribose 1-diphosphate (R01071, EC 2.4.2.17). Catalysed by ATP phosphoribosyltransferase: FND50_22235.
(2) 1-(5-Phospho-D-ribosyl)-ATP => Phosphoribosyl-AMP. 1-(5-Phospho-D-ribosyl)-ATP + H2O <=> Phosphoribosyl-AMP + Diphosphate (R04035, EC 3.6.1.31). Catalysed by phosphoribosyl-ATP pyrophosphohydrolase: FND50_22240.
(3) Phosphoribosyl-AMP => 5-(5-Phospho-D-ribosylaminoformimino)-1-(5-phosphoribosyl)-imidazole-4-carboxamide. Phosphoribosyl-AMP + H2O <=> 5-(5-Phospho-D-ribosylaminoformimino)-1-(5-phosphoribosyl)-imidazole-4-carboxamide (R04037, EC 3.5.4.19). Catalysed by phosphoribosyl-AMP cyclohydrolase: hisI (FND50_23085).
(4) 5-(5-Phospho-D-ribosylaminoformimino)-1-(5-phosphoribosyl)-imidazole-4-carboxamide <=> N-(5'-Phospho-D-1'-ribulosylformimino)-5-amino-1-(5''-phospho-D-ribosyl)-4-imidazolecarboxamide (R04640, EC 5.3.1.16). Catalysed by phosphoribosyl isomerase A: priA (FND50_23100).
(5) N-(5'-Phospho-D-1'-ribulosylformimino)-5-amino-1-(5''-phospho-D-ribosyl)-4-imidazolecarboxamide => D-erythro-1-(Imidazol-4-yl)glycerol 3-phosphate. N-(5'-Phospho-D-1'-ribulosylformimino)-5-amino-1-(5''-phospho-D-ribosyl)-4-imidazolecarboxamide + L-Glutamine <=> D-erythro-1-(Imidazol-4-yl)glycerol 3-phosphate + 1-(5'-Phosphoribosyl)-5-amino-4-imidazolecarboxamide + L-Glutamate (R04558, EC 4.3.2.10). Catalysed by imidazole glycerol-phosphate synthase subunit HisF: hisF (FND50_23090); imidazole glycerol-phosphate synthase subunit HisH: hisH (FND50_23110).
(6) D-erythro-1-(Imidazol-4-yl)glycerol 3-phosphate => 3-(Imidazol-4-yl)-2-oxopropyl phosphate. D-erythro-1-(Imidazol-4-yl)glycerol 3-phosphate <=> 3-(Imidazol-4-yl)-2-oxopropyl phosphate + H2O (R03457, EC 4.2.1.19). Catalysed by imidazoleglycerol-phosphate dehydratase: hisB (FND50_23120).
(7) 3-(Imidazol-4-yl)-2-oxopropyl phosphate => L-Histidinol phosphate. L-Histidinol phosphate + 2-Oxoglutarate <=> 3-(Imidazol-4-yl)-2-oxopropyl phosphate + L-Glutamate (R03243, EC 2.6.1.9). Catalysed by histidinol-phosphate aminotransferase: hisC (FND50_02875), FND50_23125, FND50_23895, FND50_24265.
(8) L-Histidinol phosphate => L-Histidinol. L-Histidinol phosphate + H2O <=> L-Histidinol + Orthophosphate (R03013, EC 3.1.3.15). Catalysed by histidinol-phosphatase: hisN (FND50_14545).
(9) L-Histidinol => L-Histidinal. L-Histidinol + NAD+ <=> L-Histidinal + NADH + H+ (R03012, EC 1.1.1.23). Catalysed by histidinol dehydrogenase: hisD (FND50_23130).
(10) L-Histidinal => L-Histidine. L-Histidinal + H2O + NAD+ <=> L-Histidine + NADH + H+ (R01163, EC 1.1.1.23). Catalysed by histidinol dehydrogenase: hisD.

## Reaction sequence 5
(1) Phosphoenolpyruvate + D-Erythrose 4-phosphate => 2-Dehydro-3-deoxy-D-arabino-heptonate 7-phosphate. Phosphoenolpyruvate + D-Erythrose 4-phosphate + H2O <=> 2-Dehydro-3-deoxy-D-arabino-heptonate 7-phosphate + Orthophosphate (R01826, EC 2.5.1.54). Catalysed by 3-deoxy-7-phosphoheptulonate synthase: FND50_07420, FND50_23535.
(2) 2-Dehydro-3-deoxy-D-arabino-heptonate 7-phosphate => 3-Dehydroquinate. 2-Dehydro-3-deoxy-D-arabino-heptonate 7-phosphate <=> 3-Dehydroquinate + Orthophosphate (R03083, EC 4.2.3.4). Catalysed by 3-dehydroquinate synthase: FND50_17810.
(3) 3-Dehydroquinate => 3-Dehydroshikimate. 3-Dehydroquinate <=> 3-Dehydroshikimate + H2O (R03084, EC 4.2.1.10). Catalysed by 3-dehydroquinate dehydratase II: aroQ (FND50_24810).
(4) 3-Dehydroshikimate => Shikimate. Shikimate + NADP+ <=> 3-Dehydroshikimate + NADPH + H+ (R02413, EC 1.1.1.25). Catalysed by shikimate dehydrogenase: FND50_26150.
(5) Shikimate => Shikimate 3-phosphate. ATP + Shikimate <=> ADP + Shikimate 3-phosphate (R02412, EC 2.7.1.71). Catalysed by shikimate kinase: FND50_17805.
(6) Shikimate 3-phosphate => 5-O-(1-Carboxyvinyl)-3-phosphoshikimate. Phosphoenolpyruvate + Shikimate 3-phosphate <=> Orthophosphate + 5-O-(1-Carboxyvinyl)-3-phosphoshikimate (R03460, EC 2.5.1.19). Catalysed by 3-phosphoshikimate 1-carboxyvinyltransferase: aroA (FND50_14235).
(7) 5-O-(1-Carboxyvinyl)-3-phosphoshikimate => Chorismate. 5-O-(1-Carboxyvinyl)-3-phosphoshikimate <=> Chorismate + Orthophosphate (R01714, EC 4.2.3.5). Catalysed by chorismate synthase: aroC (FND50_17800).

## Reaction sequence 6
(1) Glycerone phosphate <=> D-Glyceraldehyde 3-phosphate. D-Glyceraldehyde 3-phosphate <=> Glycerone phosphate (R01015, EC 5.3.1.1). Catalysed by triosephosphate isomerase (TIM): FND50_17995.
(2) D-Glyceraldehyde 3-phosphate <=> 3-Phospho-D-glyceroyl phosphate. D-Glyceraldehyde 3-phosphate + Orthophosphate + NAD+ <=> 3-Phospho-D-glyceroyl phosphate + NADH + H+ (R01061, EC 1.2.1.12). Catalysed by glyceraldehyde 3-phosphate dehydrogenase (phosphorylating): gap (FND50_17985), FND50_32950.
(3) 3-Phospho-D-glyceroyl phosphate <=> 3-Phospho-D-glycerate. ATP + 3-Phospho-D-glycerate <=> ADP + 3-Phospho-D-glyceroyl phosphate (R01512, EC 2.7.2.3). Catalysed by phosphoglycerate kinase: FND50_17990.
(4) 3-Phospho-D-glycerate <=> 2-Phospho-D-glycerate. 2-Phospho-D-glycerate <=> 3-Phospho-D-glycerate (R01518, EC 5.4.2.11). Catalysed by 2,3-bisphosphoglycerate-dependent phosphoglycerate mutase: FND50_28580.
(5) 2-Phospho-D-glycerate <=> Phosphoenolpyruvate. 2-Phospho-D-glycerate <=> Phosphoenolpyruvate + H2O (R00658, EC 4.2.1.11). Catalysed by enolase 1/2/3: FND50_11185.
(6) Phosphoenolpyruvate => Pyruvate. ATP + Pyruvate <=> ADP + Phosphoenolpyruvate (R00200, EC 2.7.1.40). Catalysed by pyruvate kinase: pyk (FND50_23005), pyk (FND50_31180).

## Reaction sequence 7
(1) L-Glutamate => N-Acetyl-L-glutamate. Acetyl-CoA + L-Glutamate <=> CoA + N-Acetyl-L-glutamate (R00259, EC 2.3.1.1). Catalysed by amino-acid N-acetyltransferase: FND50_15990; glutamate N-acetyltransferase / amino-acid N-acetyltransferase: argJ (FND50_22745); N-acetylglutamate synthase: FND50_29070.
(2) N-Acetyl-L-glutamate => N-Acetyl-L-glutamate 5-phosphate. ATP + N-Acetyl-L-glutamate <=> ADP + N-Acetyl-L-glutamate 5-phosphate (R02649, EC 2.7.2.8). Catalysed by acetylglutamate kinase: argB (FND50_22740).
(3) N-Acetyl-L-glutamate 5-phosphate => N-Acetyl-L-glutamate 5-semialdehyde. N-Acetyl-L-glutamate 5-semialdehyde + Orthophosphate + NADP+ <=> N-Acetyl-L-glutamate 5-phosphate + NADPH + H+ (R03443, EC 1.2.1.38). Catalysed by N-acetyl-gamma-glutamyl-phosphate reductase: FND50_22750.
(4) N-Acetyl-L-glutamate 5-semialdehyde => N-Acetylornithine. N-Acetylornithine + 2-Oxoglutarate <=> N-Acetyl-L-glutamate 5-semialdehyde + L-Glutamate (R02283, EC 2.6.1.11). Catalysed by acetylornithine/N-succinyldiaminopimelate aminotransferase: FND50_22735.
(5) N-Acetylornithine => L-Ornithine. N-Acetylornithine + L-Glutamate <=> L-Ornithine + N-Acetyl-L-glutamate (R02282, EC 2.3.1.35). Catalysed by glutamate N-acetyltransferase / amino-acid N-acetyltransferase: argJ.

## Reaction sequence 8
(1) D-Fructose 6-phosphate + D-Glyceraldehyde 3-phosphate <=> D-Erythrose 4-phosphate + D-Xylulose 5-phosphate (R01067, EC 2.2.1.1). Catalysed by transketolase: FND50_01540, FND50_01545, FND50_18030, FND50_33535.
(2) D-Erythrose 4-phosphate + D-Fructose 6-phosphate <=> Sedoheptulose 7-phosphate + D-Glyceraldehyde 3-phosphate. Sedoheptulose 7-phosphate + D-Glyceraldehyde 3-phosphate <=> D-Erythrose 4-phosphate + D-Fructose 6-phosphate (R08575, EC 2.2.1.2). Catalysed by transaldolase: tal (FND50_18025), tal (FND50_33500).
(3) Sedoheptulose 7-phosphate + D-Glyceraldehyde 3-phosphate <=> D-Ribose 5-phosphate + D-Xylulose 5-phosphate (R01641, EC 2.2.1.1). Catalysed by transketolase: FND50_01540, FND50_01545, FND50_18030, FND50_33535.
(4) D-Xylulose 5-phosphate <=> D-Ribulose 5-phosphate. D-Ribulose 5-phosphate <=> D-Xylulose 5-phosphate (R01529, EC 5.1.3.1). Catalysed by ribulose-phosphate 3-epimerase: rpe (FND50_17935).
(5) D-Ribulose 5-phosphate <=> D-Ribose 5-phosphate. D-Ribose 5-phosphate <=> D-Ribulose 5-phosphate (R01056, EC 5.3.1.6). Catalysed by ribose 5-phosphate isomerase B: FND50_24860.

## Reaction sequence 9
(1) 3-Phospho-D-glycerate <=> 3-Phosphonooxypyruvate. 3-Phospho-D-glycerate + NAD+ <=> 3-Phosphonooxypyruvate + NADH + H+ (R01513, EC 1.1.1.95). Catalysed by D-3-phosphoglycerate dehydrogenase / 2-oxoglutarate reductase: FND50_14985.
(2) 3-Phosphonooxypyruvate <=> O-Phospho-L-serine. O-Phospho-L-serine + 2-Oxoglutarate <=> 3-Phosphonooxypyruvate + L-Glutamate (R04173, EC 2.6.1.52). Catalysed by phosphoserine aminotransferase: FND50_07725.
(3) O-Phospho-L-serine => L-Serine. O-Phospho-L-serine + H2O <=> L-Serine + Orthophosphate (R00582, EC 3.1.3.3). Catalysed by phosphoserine phosphatase: serB (FND50_14775), FND50_33455.

## Reaction sequence 10
(1) Oxaloacetate + Acetyl-CoA => Citrate. Citrate + CoA <=> Acetyl-CoA + H2O + Oxaloacetate (R00351, EC 2.3.3.1). Catalysed by citrate synthase: FND50_07730, FND50_07750.
(2) Citrate => Isocitrate. Citrate <=> cis-Aconitate + H2O (R01325, EC 4.2.1.3). Catalysed by aconitate hydratase A / 2-methylisocitrate dehydratase: acnA (FND50_18245), FND50_30195. Then: Isocitrate <=> cis-Aconitate + H2O (R01900, EC 4.2.1.3). Catalysed by aconitate hydratase A / 2-methylisocitrate dehydratase: acnA, FND50_30195. Alternatively: Citrate <=> Isocitrate (R01324, EC 4.2.1.3). Catalysed by aconitate hydratase A / 2-methylisocitrate dehydratase: acnA, FND50_30195.
(3) Isocitrate => 2-Oxoglutarate. Isocitrate + NADP+ <=> Oxalosuccinate + NADPH + H+ (R01899, EC 1.1.1.42). Catalysed by isocitrate dehydrogenase: FND50_13720, FND50_21545. Then: Oxalosuccinate <=> 2-Oxoglutarate + CO2 (R00268, EC 1.1.1.42). Catalysed by isocitrate dehydrogenase: FND50_13720, FND50_21545. Alternatively: Isocitrate + NADP+ <=> 2-Oxoglutarate + CO2 + NADPH + H+ (R00267, EC 1.1.1.42). Catalysed by isocitrate dehydrogenase: FND50_13720, FND50_21545.

## Reaction sequence 11
(1) L-Glutamate => L-Glutamyl 5-phosphate. ATP + L-Glutamate <=> ADP + L-Glutamyl 5-phosphate (R00239, EC 2.7.2.11). Catalysed by glutamate 5-kinase: FND50_24525.
(2) L-Glutamyl 5-phosphate => L-Glutamate 5-semialdehyde. L-Glutamate 5-semialdehyde + Orthophosphate + NADP+ <=> L-Glutamyl 5-phosphate + NADPH + H+ (R03313, EC 1.2.1.41). Catalysed by glutamate-5-semialdehyde dehydrogenase: FND50_24475.
(3) L-Glutamate 5-semialdehyde => (S)-1-Pyrroline-5-carboxylate. L-Glutamate 5-semialdehyde <=> (S)-1-Pyrroline-5-carboxylate + H2O (R03314). Non-enzymatic.
(4) (S)-1-Pyrroline-5-carboxylate => L-Proline. L-Proline + NADP+ <=> (S)-1-Pyrroline-5-carboxylate + NADPH + H+ (R01251, EC 1.5.1.2). Catalysed by pyrroline-5-carboxylate reductase: FND50_28530.

## Reaction sequence 12
(1) Carbamoyl phosphate + L-Ornithine => L-Citrulline. Carbamoyl phosphate + L-Ornithine <=> Orthophosphate + L-Citrulline (R01398, EC 2.1.3.3). Catalysed by ornithine carbamoyltransferase: argF (FND50_22730).
(2) L-Citrulline + L-Aspartate => N-(L-Arginino)succinate. ATP + L-Citrulline + L-Aspartate <=> AMP + Diphosphate + N-(L-Arginino)succinate (R01954, EC 6.3.4.5). Catalysed by argininosuccinate synthase: FND50_22720.
(3) N-(L-Arginino)succinate => L-Arginine + Fumarate. N-(L-Arginino)succinate <=> Fumarate + L-Arginine (R01086, EC 4.3.2.1). Catalysed by argininosuccinate lyase: argH (FND50_22715).

## Reaction sequence 13
(1) L-Serine + L-Homocysteine => L-Cystathionine. L-Serine + L-Homocysteine <=> L-Cystathionine + H2O (R01290, EC 4.2.1.22). Catalysed by cystathionine beta-synthase: FND50_11535.
(2) L-Cystathionine => L-Cysteine. L-Cystathionine + H2O <=> L-Cysteine + Ammonia + 2-Oxobutanoate (R01001, EC 4.4.1.1). Catalysed by cystathionine gamma-lyase: FND50_15065.

## Reaction sequence 14
(1) Chorismate => Anthranilate. Chorismate + Ammonia <=> Anthranilate + Pyruvate + H2O (R00985, EC 4.1.3.27). Catalysed by anthranilate synthase component I: FND50_23050. Alternatively: Chorismate + L-Glutamine <=> Anthranilate + Pyruvate + L-Glutamate (R00986, EC 4.1.3.27). Catalysed by anthranilate synthase component I: FND50_23050.
(2) Anthranilate => N-(5-Phospho-D-ribosyl)anthranilate. N-(5-Phospho-D-ribosyl)anthranilate + Diphosphate <=> Anthranilate + 5-Phospho-alpha-D-ribose 1-diphosphate (R01073, EC 2.4.2.18). Catalysed by anthranilate phosphoribosyltransferase: trpD (FND50_23615).
(3) N-(5-Phospho-D-ribosyl)anthranilate <=> 1-(2-Carboxyphenylamino)-1-deoxy-D-ribulose 5-phosphate (R03509, EC 5.3.1.24). Catalysed by phosphoribosylanthranilate isomerase: FND50_08440; phosphoribosyl isomerase A: priA.
(4) 1-(2-Carboxyphenylamino)-1-deoxy-D-ribulose 5-phosphate => Indoleglycerol phosphate. 1-(2-Carboxyphenylamino)-1-deoxy-D-ribulose 5-phosphate <=> Indoleglycerol phosphate + CO2 + H2O (R03508, EC 4.1.1.48). Catalysed by indole-3-glycerol phosphate synthase: trpC (FND50_23040).
(5) Indoleglycerol phosphate => L-Tryptophan. L-Serine + Indoleglycerol phosphate <=> L-Tryptophan + D-Glyceraldehyde 3-phosphate + H2O (R02722, EC 4.2.1.20). Catalysed by tryptophan synthase alpha chain: FND50_23030; tryptophan synthase beta chain: trpB (FND50_23035); tryptophan synthase beta chain: FND50_04835.

## Reaction sequence 15
(1) Chorismate <=> Prephenate (R01715, EC 5.4.99.5). Catalysed by chorismate mutase: FND50_00750, FND50_10175.
(2) Prephenate => Phenylpyruvate. Prephenate <=> Phenylpyruvate + H2O + CO2 (R01373, EC 4.2.1.51). Catalysed by prephenate dehydratase: pheA (FND50_02445).
(3) Phenylpyruvate => L-Phenylalanine. L-Phenylalanine + 2-Oxoglutarate <=> Phenylpyruvate + L-Glutamate (R00694, EC 2.6.1.9). Catalysed by histidinol-phosphate aminotransferase: hisC, FND50_23125, FND50_23895, FND50_24265.

## Reaction sequence 16
(1) Chorismate => Prephenate. Reaction R01715 (FND50_00750, FND50_10175), as in step 1 of reaction sequence 15.
(2) Prephenate => 3-(4-Hydroxyphenyl)pyruvate. Prephenate + NAD+ <=> 3-(4-Hydroxyphenyl)pyruvate + CO2 + NADH + H+ (R01728, EC 1.3.1.12). Catalysed by prephenate dehydrogenase: FND50_02990.
(3) 3-(4-Hydroxyphenyl)pyruvate => L-Tyrosine. L-Tyrosine + 2-Oxoglutarate <=> 3-(4-Hydroxyphenyl)pyruvate + L-Glutamate (R00734, EC 2.6.1.9). Catalysed by histidinol-phosphate aminotransferase: hisC, FND50_23125, FND50_23895, FND50_24265.

## Reaction sequence 17 (genes listed for only part of it)
(1) Pyruvate => (R)-2-Methylmalate. Reaction R07399. No gene is listed for this step.
(2) (R)-2-Methylmalate => 2-Methylmaleate. (R)-2-Methylmalate <=> 2-Methylmaleate + H2O (R03896, EC 4.2.1.35). Catalysed by 3-isopropylmalate/(R)-2-methylmalate dehydratase large subunit: leuC (FND50_01305), leuC (FND50_15030); 3-isopropylmalate/(R)-2-methylmalate dehydratase small subunit: leuD (FND50_01310), leuD (FND50_15035).
(3) 2-Methylmaleate => D-erythro-3-Methylmalate. 2-Methylmaleate + H2O <=> D-erythro-3-Methylmalate (R03898, EC 4.2.1.35). Catalysed by 3-isopropylmalate/(R)-2-methylmalate dehydratase large subunit: leuC; 3-isopropylmalate/(R)-2-methylmalate dehydratase small subunit: leuD.
(4) D-erythro-3-Methylmalate => 2-Oxobutanoate. 2-Oxobutanoate + CO2 + NADH + H+ <=> D-erythro-3-Methylmalate + NAD+ (R00994, EC 1.1.1.85). Catalysed by 3-isopropylmalate dehydrogenase: FND50_14990, FND50_22895.

## Reaction sequence 18 (genes listed for only part of it)
(1) D-Ribulose 5-phosphate + Formaldehyde <=> D-arabino-Hex-3-ulose 6-phosphate. Reaction R05338. No gene is listed for this step.
(2) D-arabino-Hex-3-ulose 6-phosphate <=> D-Fructose 6-phosphate. Reaction R05339. No gene is listed for this step.
(3) D-Fructose 6-phosphate <=> D-Fructose 1,6-bisphosphate. ATP + D-Fructose 6-phosphate <=> ADP + D-Fructose 1,6-bisphosphate (R00756, EC 2.7.1.11). Catalysed by 6-phosphofructokinase 2: FND50_18850; ATP-dependent phosphofructokinase / diphosphate-dependent phosphofructokinase: FND50_14935.
(4) D-Fructose 1,6-bisphosphate <=> D-Glyceraldehyde 3-phosphate. D-Fructose 1,6-bisphosphate <=> Glycerone phosphate + D-Glyceraldehyde 3-phosphate (R01068, EC 4.1.2.13). Catalysed by fructose-bisphosphate aldolase, class II: fbaA (FND50_10005).

## Further reactions
* L-Threonine => 2-Oxobutanoate. L-Threonine <=> 2-Oxobutanoate + Ammonia (R00996, EC 4.3.1.19). Catalysed by threonine dehydratase: FND50_11550, ilvA (FND50_23300), FND50_27890.
* L-Methionine => S-Adenosyl-L-methionine. Orthophosphate + Diphosphate + S-Adenosyl-L-methionine <=> ATP + L-Methionine + H2O (R00177, EC 2.5.1.6). Catalysed by S-adenosylmethionine synthetase: FND50_17890.
* S-Adenosyl-L-homocysteine => S-Ribosyl-L-homocysteine. S-Adenosyl-L-homocysteine + H2O <=> S-Ribosyl-L-homocysteine + Adenine (R00194, EC 3.2.2.9). Catalysed by adenosylhomocysteine nucleosidase: FND50_14710.
* O-Phospho-L-homoserine => L-Threonine. O-Phospho-L-homoserine + H2O <=> L-Threonine + Orthophosphate (R01466, EC 4.2.3.1). Catalysed by threonine synthase: FND50_25750.
* L-Arogenate => L-Phenylalanine. L-Arogenate <=> L-Phenylalanine + H2O + CO2 (R00691, EC 4.2.1.51). Catalysed by prephenate dehydratase: pheA.
* D-Ribose 5-phosphate => 5-Phospho-alpha-D-ribose 1-diphosphate. ATP + D-Ribose 5-phosphate <=> AMP + 5-Phospho-alpha-D-ribose 1-diphosphate (R01049, EC 2.7.6.1). Catalysed by ribose-phosphate pyrophosphokinase: FND50_10920, FND50_33450.
* L-Aspartate 4-semialdehyde => L-2,4-Diaminobutanoate. L-Glutamate + L-Aspartate 4-semialdehyde <=> 2-Oxoglutarate + L-2,4-Diaminobutanoate (R06977, EC 2.6.1.76). Catalysed by diaminobutyrate-2-oxoglutarate transaminase: ectB (FND50_24505).
* Pyruvate => Oxaloacetate. ATP + Pyruvate + HCO3- <=> ADP + Orthophosphate + Oxaloacetate (R00344, EC 6.4.1.1). Catalysed by pyruvate carboxylase: FND50_15120.
* 3-Methyl-2-oxobutanoic acid => alpha-Isopropylmalate. alpha-Isopropylmalate + CoA <=> Acetyl-CoA + 3-Methyl-2-oxobutanoic acid + H2O (R01213, EC 2.3.3.13). Catalysed by 2-isopropylmalate synthase: leuA (FND50_03365).
* alpha-Isopropylmalate => (2R,3S)-3-Isopropylmalate. (2R,3S)-3-Isopropylmalate <=> alpha-Isopropylmalate (R10170, EC 4.2.1.33). Catalysed by 3-isopropylmalate/(R)-2-methylmalate dehydratase large subunit: leuC; 3-isopropylmalate/(R)-2-methylmalate dehydratase small subunit: leuD.
* (2R,3S)-3-Isopropylmalate => 4-Methyl-2-oxopentanoate. (2R,3S)-3-Isopropylmalate + NAD+ <=> 4-Methyl-2-oxopentanoate + CO2 + NADH + H+ (R10052, EC 1.1.1.85). Catalysed by 3-isopropylmalate dehydrogenase: FND50_14990, FND50_22895.
* L-Aspartate => L-Asparagine. ATP + L-Aspartate + L-Glutamine + H2O <=> AMP + Diphosphate + L-Asparagine + L-Glutamate (R00578, EC 6.3.5.4). Catalysed by asparagine synthase (glutamine-hydrolysing): asnB (FND50_07810), asnB (FND50_23665).
* L-Glutamate => L-Glutamine. ATP + L-Glutamate + Ammonia <=> ADP + Orthophosphate + L-Glutamine (R00253, EC 6.3.1.2). Catalysed by glutamine synthetase: FND50_09125, glnA (FND50_23760), glnA (FND50_23810), FND50_26920, glnT (FND50_31730), FND50_35100.
* L-Glutamine => L-Glutamate. 2 L-Glutamate + NADP+ <=> L-Glutamine + 2-Oxoglutarate + NADPH + H+ (R00114, EC 1.4.1.13). Catalysed by glutamate synthase (NADPH) large chain: gltB (FND50_00940), gltB (FND50_23015), FND50_27145; glutamate synthase (NADPH) small chain: FND50_00945, FND50_23010.
* Glycine <=> L-Serine. 5,10-Methylenetetrahydrofolate + Glycine + H2O <=> Tetrahydrofolate + L-Serine (R00945, EC 2.1.2.1). Catalysed by glycine hydroxymethyltransferase: FND50_11615, FND50_27255, FND50_32165.
* L-Serine => Pyruvate. L-Serine <=> Pyruvate + Ammonia (R00220, EC 4.3.1.17, 4.3.1.19). Catalysed by L-serine dehydratase: FND50_01965, FND50_27295, FND50_32170; threonine dehydratase: FND50_11550, ilvA, FND50_27890.
* 2-Oxoglutarate <=> L-Glutamate. L-Alanine + 2-Oxoglutarate <=> Pyruvate + L-Glutamate (R00258, EC 2.6.1.2). Catalysed by alanine-synthesizing transaminase: FND50_09625.
* (S)-1-Pyrroline-5-carboxylate => L-Proline. L-Proline + NAD+ <=> (S)-1-Pyrroline-5-carboxylate + NADH + H+ (R01248, EC 1.5.1.2). Catalysed by pyrroline-5-carboxylate reductase: FND50_28530.
* L-Histidinol => L-Histidine. L-Histidinol + 2 NAD+ + H2O <=> L-Histidine + 2 NADH + 2 H+ (R01158, EC 1.1.1.23). Catalysed by histidinol dehydrogenase: hisD.
* L-Leucine <=> 4-Methyl-2-oxopentanoate. L-Leucine + 2-Oxoglutarate <=> 4-Methyl-2-oxopentanoate + L-Glutamate (R01090, EC 2.6.1.42). Catalysed by branched-chain amino acid aminotransferase: FND50_04460, FND50_23710, FND50_32475.

This pathway is Biosynthesis of amino acids - Rhodococcus sp. WB9.
KEGG pathway rhwb01230
Class: Pathway map

## Modules complete in this genome
* Valine/isoleucine biosynthesis, pyruvate => valine / 2-oxobutanoate => isoleucine (M00019)
* Serine biosynthesis, glycerate-3P => serine (M00020)
* Shikimate pathway, phosphoenolpyruvate + erythrose-4P => chorismate (M00022)
* Histidine biosynthesis, PRPP => histidine (M00026)
* Ornithine biosynthesis, glutamate => ornithine (M00028)
* Ectoine biosynthesis, aspartate => ectoine (M00033)
* Cysteine biosynthesis, homocysteine + serine => cysteine (M00338)
* Citrate cycle, first carbon oxidation, oxaloacetate => 2-oxoglutarate (M00010)
* Glycolysis, core module involving three-carbon compounds (M00002)
* PRPP biosynthesis, ribose-5P => PRPP (M00005)
* Pentose phosphate pathway, non-oxidative phase, fructose-6P => ribose-5P (M00007)
* Proline biosynthesis, glutamate => proline (M00015)
* Lysine biosynthesis, succinyl-DAP pathway, aspartate => lysine (M00016)
* Methionine biosynthesis, aspartate => homoserine => methionine (M00017)
* Threonine biosynthesis, aspartate => homoserine => threonine (M00018)
* Isoleucine biosynthesis, threonine => 2-oxobutanoate => isoleucine (M00570)
* Leucine biosynthesis, 2-oxoisovalerate => 2-oxoisocaproate (M00432)
* Arginine biosynthesis, ornithine => arginine (M00844)
